2702.422 (emmamglass/bacterialvaginosis_interactions): Thiamine metabolism
Organism: Gardnerella vaginalis
7 reactions and 6 genes.
The model file names no subsystems; reactions are grouped by the subsystem or pathway that their identifiers have in BiGG, VMH, KEGG or MetaCyc, so a group may be only a fragment of its pathway.
Gene identifiers with a prefix, such as gvh:HMPREF9231_0999, appear to be sequence matches in KEGG and can belong to other species.

- 4-Methyl-5--2-hydroxyethyl-thiazole + ATP <=> 4-Methyl-5--2-phosphoethyl-thiazole + ADP + H+ in the cytosol. Hydroxyethylthiazole Kinase (EC 2.7.1.50), encoded by gvh:HMPREF9231_0999 or gvh:HMPREF9231_0090.
- Glycine => Iminoglycine + 2 H+ in the cytosol. glycine oxidase (EC 1.4.3.19), encoded by gvh:HMPREF9231_1298.
- Toxopyrimidine + ATP <=> ADP + H+ + 4-Amino-5-phosphomethyl-2-methylpyrimidine in the cytosol. Hydroxymethylpyrimidine Kinase (Phosphorylating) (EC 2.7.1.49), encoded by gvg:HMPREF0421_20209.
- 4-Amino-5-phosphomethyl-2-methylpyrimidine + ATP <=> 4-Amino-2-methyl-5-diphosphomethylpyrimidine + ADP in the cytosol. Hydroxymethylpyrimidine Phosphokinase (EC 2.7.4.7), encoded by gvg:HMPREF0421_20209.
- Thiamine phosphate + H2O => Thiamin + Phosphate + H+ in the cytosol. Rxnqt-4191.D (EC 3.1.3.-, 3.1.3.100, 3.1.3.2), encoded by psuu:Psuf_007680.
- ATP + Thiamin <=> AMP + TPP + H+ in the cytosol. Thiamine Pyrophosphokinase (EC 2.7.6.2), encoded by gvg:HMPREF0421_21167.
- TPP + H2O <=> Phosphate + H+ + Thiamine phosphate in the cytosol. Thiamin Diphosphate Phosphohydrolase (EC 3.6.1.15), encoded by psuu:Psuf_007680.

Genes: gvh:HMPREF9231_0999, gvh:HMPREF9231_0090, psuu:Psuf_007680, gvg:HMPREF0421_21167, gvh:HMPREF9231_1298, gvg:HMPREF0421_20209